SRR9274708.asm1 (Gibbons-Lab/2021_microbiome_course_data): Membrane Lipid Metabolism
Organism: an organism or community that the file does not name
34 reactions and 4 genes.
The model file names no subsystems; reactions are grouped by the subsystem or pathway that their identifiers have in BiGG, VMH, KEGG or MetaCyc, so a group may be only a fragment of its pathway.

1. Acetyl-CoA C-acyltransferase (butanoyl-CoA) (r) (ACACT2r), EC 2.3.1.16, 2.3.1.9
   Acetyl-CoA + Butanoyl-CoA <-> 3-Oxohexanoyl-CoA + CoA  (cytosol)

2. 3-hydroxyacyl-CoA dehydrogenase (3-oxohexanoyl-CoA) (HACD2), EC 1.1.1.211, 1.1.1.35
   3-Oxohexanoyl-CoA + H+ + NADH <-> (S)-3-Hydroxyhexanoyl-CoA + NAD+  (cytosol)
   Genes: k141_23_24

3. 3-hydroxyacyl-CoA dehydratase (3-hydroxyhexanoyl-CoA) (ECOAH2), EC 4.2.1.17, 4.2.1.74
   (S)-3-Hydroxyhexanoyl-CoA <-> H2O + Trans-Hex-2-enoyl-CoA  (cytosol)
   Genes: k141_23_24

4. 3-hydroxyacyl-CoA dehydrogenase (3-oxohexanoyl-CoA) (HACD2i), EC 1.1.1.211, 1.1.1.35
   (S)-3-Hydroxyhexanoyl-CoA + NAD+ -> 3-Oxohexanoyl-CoA + H+ + NADH  (cytosol)
   Genes: k141_23_24

5. Acetyl-CoA carboxylase (ACCOAC), EC 6.4.1.2
   Acetyl-CoA + ATP + Bicarbonate -> ADP + H+ + Malonyl CoA + Phosphate  (cytosol)
   Genes: k141_63_7 or k141_63_8 or (k141_63_7 and k141_63_8)

6. Malonyl-CoA-ACP transacylase (MCOATA), EC 2.3.1.-, 2.3.1.0, 2.3.1.39, 2.3.1.85, 2.3.1.86
   Acyl carrier protein + Malonyl CoA <-> CoA + Malonyl-[acyl-carrier protein]  (cytosol)
   Genes: k141_63_9

7. Acyl-CoA dehydrogenase (decanoyl-CoA) (ACOAD4f), EC 1.3.99.3
   Decanoyl-CoA (n-C10:0CoA) + FAD <-> Trans-Dec-2-enoyl-CoA + FADH2  (cytosol)

8. 3-hydroxyacyl-CoA dehydratase (3-hydroxydecanoyl-CoA) (ECOAH4), EC 4.2.1.17, 4.2.1.74
   (S)-3-Hydroxydecanoyl-CoA <-> Trans-Dec-2-enoyl-CoA + H2O  (cytosol)
   Genes: k141_23_24

9. 3-cis-2-trans-enoyl-CoA isomerase (CTECOAI6), EC 5.3.3.8
   Tetradecenoyl-CoA (n-C14:1CoA) <-> Trans-Tetradec-2-enoyl-CoA  (cytosol)
   Genes: k141_23_24

10. 3-hydroxyacyl-CoA dehydratase (3-hydroxytetradecanoyl-CoA) (ECOAH6), EC 4.2.1.17, 4.2.1.74
   (S)-3-Hydroxytetradecanoyl-CoA <-> H2O + Trans-Tetradec-2-enoyl-CoA  (cytosol)
   Genes: k141_23_24

11. 3-cis-2-trans-enoyl-CoA isomerase (CTECOAI7), EC 5.3.3.8
   Hexadecenoyl-CoA (n-C16:1CoA) <-> Trans-Hexadec-2-enoyl-CoA  (cytosol)
   Genes: k141_23_24

12. 3-hydroxyacyl-CoA dehydratase (3-hydroxyhexadecanoyl-CoA) (ECOAH7), EC 4.2.1.17, 4.2.1.74
   (S)-3-Hydroxyhexadecanoyl-CoA <-> H2O + Trans-Hexadec-2-enoyl-CoA  (cytosol)
   Genes: k141_23_24

13. 3-cis-2-trans-enoyl-CoA isomerase (CTECOAI8), EC 5.3.3.8
   Octadecenoyl-CoA (n-C18:1CoA) <-> Trans-Octadec-2-enoyl-CoA  (cytosol)
   Genes: k141_23_24

14. 3-hydroxyacyl-CoA dehydratase (3-hydroxyoctadecanoyl-CoA) (ECOAH8), EC 4.2.1.134, 4.2.1.17
   (S)-3-Hydroxyoctadecanoyl-CoA <-> H2O + Trans-Octadec-2-enoyl-CoA  (cytosol)
   Genes: k141_23_24

15. Acetyl-CoA C-acyltransferase (3-oxovaleryl-CoA) (VCACT)
   Acetyl-CoA + Propanoyl-CoA <-> 3-Ocopentanoyl-CoA + CoA  (cytosol)

16. 3-hydroxyacyl-CoA dehydrogenase (3-hydroxyacyl-CoA dehydrogenase (3-oxovaleryl-CoA)) (HVCD)
   3-Ocopentanoyl-CoA + H+ + NADH <-> 3-Hydroxypentoyl-CoA + NAD+  (cytosol)
   Genes: k141_23_24

17. 3-hydroxyacyl-CoA dehydratase (3-hydroxypentanoyl-CoA) (VECOAH)
   3-Hydroxypentoyl-CoA <-> H2O + Pent-2-enoyl-CoA  (cytosol)
   Genes: k141_23_24

18. 3-hydroxyacyl-CoA dehydratase (3-hydroxybutanoyl-CoA) (ECOAH1), EC 4.2.1.150, 4.2.1.17, 4.2.1.55
   (S)-3-Hydroxybutanoyl-CoA <-> Crotonoyl-CoA + H2O  (cytosol)
   Genes: k141_23_24

19. 3-hydroxyacyl-CoA dehydratase (3-hydroxyoctanoyl-CoA) (ECOAH3), EC 4.2.1.17, 4.2.1.74
   (S)-3-Hydroxyoctanoyl-CoA <-> H2O + Trans-Oct-2-enoyl-CoA  (cytosol)
   Genes: k141_23_24

20. 3-hydroxyacyl-CoA dehydratase (3-hydroxydodecanoyl-CoA) (ECOAH5), EC 4.2.1.17, 4.2.1.74
   (S)-3-Hydroxydodecanoyl-CoA <-> Trans-Dodec-2-enoyl-CoA + H2O  (cytosol)
   Genes: k141_23_24

21. 3-hydroxyacyl-CoA dehydrogenase (acetoacetyl-CoA) (HACD1), EC 1.1.1.35
   Acetoacetyl-CoA + H+ + NADH <-> (S)-3-Hydroxybutanoyl-CoA + NAD+  (cytosol)
   Genes: k141_23_24

22. 3-hydroxyacyl-CoA dehydrogenase (acetoacetyl-CoA) (HACD1i), EC 1.1.1.35
   (S)-3-Hydroxybutanoyl-CoA + NAD+ -> Acetoacetyl-CoA + H+ + NADH  (cytosol)
   Genes: k141_23_24

23. 3-hydroxyacyl-CoA dehydrogenase (3-oxooctanoyl-CoA) (HACD3), EC 1.1.1.211, 1.1.1.35
   3-Oxooctanoyl-CoA + H+ + NADH <-> (S)-3-Hydroxyoctanoyl-CoA + NAD+  (cytosol)
   Genes: k141_23_24

24. 3-hydroxyacyl-CoA dehydrogenase (3-oxooctanoyl-CoA) (HACD3i), EC 1.1.1.211, 1.1.1.35
   (S)-3-Hydroxyoctanoyl-CoA + NAD+ -> 3-Oxooctanoyl-CoA + H+ + NADH  (cytosol)
   Genes: k141_23_24

25. 3-hydroxyacyl-CoA dehydrogenase (3-oxodecanoyl-CoA) (HACD4), EC 1.1.1.211, 1.1.1.35
   3-Oxodecanoyl-CoA + H+ + NADH <-> (S)-3-Hydroxydecanoyl-CoA + NAD+  (cytosol)
   Genes: k141_23_24

26. 3-hydroxyacyl-CoA dehydrogenase (3-oxodecanoyl-CoA) (HACD4i), EC 1.1.1.211, 1.1.1.35
   (S)-3-Hydroxydecanoyl-CoA + NAD+ -> 3-Oxodecanoyl-CoA + H+ + NADH  (cytosol)
   Genes: k141_23_24

27. 3-hydroxyacyl-CoA dehydrogenase (3-oxododecanoyl-CoA) (HACD5), EC 1.1.1.211, 1.1.1.35
   3-Oxododecanoyl-CoA + H+ + NADH <-> (S)-3-Hydroxydodecanoyl-CoA + NAD+  (cytosol)
   Genes: k141_23_24

28. 3-hydroxyacyl-CoA dehydrogenase (3-oxododecanoyl-CoA) (HACD5i), EC 1.1.1.211, 1.1.1.35
   (S)-3-Hydroxydodecanoyl-CoA + NAD+ -> 3-Oxododecanoyl-CoA + H+ + NADH  (cytosol)
   Genes: k141_23_24

29. 3-hydroxyacyl-CoA dehydrogenase (3-oxotetradecanoyl-CoA) (HACD6), EC 1.1.1.211, 1.1.1.35
   3-Oxotetradecanoyl-CoA + H+ + NADH <-> (S)-3-Hydroxytetradecanoyl-CoA + NAD+  (cytosol)
   Genes: k141_23_24

30. 3-hydroxyacyl-CoA dehydrogenase (3-oxotetradecanoyl-CoA) (HACD6i), EC 1.1.1.211, 1.1.1.35
   (S)-3-Hydroxytetradecanoyl-CoA + NAD+ -> 3-Oxotetradecanoyl-CoA + H+ + NADH  (cytosol)
   Genes: k141_23_24

31. 3-hydroxyacyl-CoA dehydrogenase (3-oxohexadecanoyl-CoA) (HACD7), EC 1.1.1.211, 1.1.1.35
   3-Oxohexadecanoyl-CoA + H+ + NADH <-> (S)-3-Hydroxyhexadecanoyl-CoA + NAD+  (cytosol)
   Genes: k141_23_24

32. 3-hydroxyacyl-CoA dehydrogenase (3-oxohexadecanoyl-CoA) (HACD7i), EC 1.1.1.211, 1.1.1.35
   (S)-3-Hydroxyhexadecanoyl-CoA + NAD+ -> 3-Oxohexadecanoyl-CoA + H+ + NADH  (cytosol)
   Genes: k141_23_24

33. 3-hydroxyacyl-CoA dehydrogenase (3-oxooctadecanoyl-CoA), peroxisomal (HACD8), EC 1.1.1.35
   3-Oxooctadecanoyl-CoA + H+ + NADH <-> (S)-3-Hydroxyoctadecanoyl-CoA + NAD+  (cytosol)
   Genes: k141_23_24

34. 3-hydroxyacyl-CoA dehydrogenase (3-oxooctadecanoyl-CoA) (HACD8i), EC 1.1.1.35
   (S)-3-Hydroxyoctadecanoyl-CoA + NAD+ -> 3-Oxooctadecanoyl-CoA + H+ + NADH  (cytosol)
   Genes: k141_23_24

Genes: k141_63_7, k141_63_8, k141_23_24, k141_63_9